One subsystem of 1496.3068.PATRIC.KEGGprot.bhi (csbl/cdifficile_diet_interactions), a genome-scale metabolic model of an organism or community that the file does not name: 4 reactions and 4 genes.
The model file names no subsystems; reactions are grouped by the subsystem or pathway that their identifiers have in BiGG, VMH, KEGG or MetaCyc, so a group may be only a fragment of its pathway.
The model names genes by KEGG entries, such as era:ERE_05920. These are probably homologs, not this organism's own genes.

reaction | equation | compartment | EC | gene rule | PMID
3-Deoxy-Manno-Octulosonate-8-Phosphatase | 3-Deoxy-D-manno-octulosonate8-phosphate + H2O → KDO + Phosphate | cytosol | 3.1.3.45 | era:ERE_05920 | -
CTP:3-deoxy-D-manno-octulosonate cytidylyltransferase | CTP + KDO → CMP-KDO + PPi + H+ | cytosol | 2.7.7.38 | cmed:FE773_05215 | -
Udp-2,3-Bis(3-Hydroxytetradecanoyl)Glucosamine:2,3-Bis-(3-Hydroxytetradecanoyl)-Alpha-D-Glucosaminyl-1-Phosphate 2,3-Bis(3-Hydroxytetradecanoyl)-Glucosaminyltransferase | UDP-2,3-bis(3-hydroxytetradecanoyl)glucosamine + Lipid X ⇌ Lipid A disaccharide + UDP | cytosol | 2.4.1.182 | bacc:BRDCF_p905 | -
Endotoxin Synthesis (myristoyl transferase) | kdo2-lipid a + ACP ⇌ Lauroyl-KDO2-lipid IV(A) + Myristoyl-ACP | cytosol | 2.3.1.- | btrh:F543_17070 | -

Genes: era:ERE_05920, bacc:BRDCF_p905, btrh:F543_17070, cmed:FE773_05215

Subsystem: Lipopolysaccharide biosynthesis